EMBL GEMs Bacteroides stercoris ATCC 43183: Pyrimidine metabolism
Organism: Bacteroides stercoris ATCC 43183
3 reactions and 3 genes.
The model file names no subsystems; reactions are grouped by the subsystem or pathway that their identifiers have in BiGG, VMH, KEGG or MetaCyc, so a group may be only a fragment of its pathway.

reaction | equation | compartment | EC | gene rule | PMID
DCMPDA: DCMP deaminase | DCMP + H+ + H2O ⇌ DUMP + Ammonium | cytosol | 3.5.4.12 | BACSTE_RS15590 [WP_005657936_1] | -
ITCY: ITP:cytidine 5'-phosphotransferase | Cytidine + ITP → CMP + H+ + IDP | cytosol | 2.7.1.48 | udk [WP_005654761_1] | -
URIK3: Uridine kinase (ITP:Uridine) | ITP + Uridine → H+ + IDP + UMP | cytosol | 2.7.1.48 | udk [WP_005654761_1] or BACSTE_RS09090 [WP_005655334_1] | -